Fatty acid metabolism - Sulfurimonas diazotrophicus
KEGG pathway sdiz01212
Organism: Sulfurimonas diazotrophicus (Prokaryotes > Bacteria > Campylobacterota > Sulfurimonas)
Projected from a reference pathway through KEGG orthologs, so not all of it need apply to this organism.
Only part of this genome's gene assignments is listed here.
Class: Pathway map

## Fatty acid biosynthesis, elongation (module M00083, complete in this genome)
(1) Acetyl-[acyl-carrier protein] + Malonyl-[acyl-carrier protein] => Acetoacetyl-[acp]. Acetyl-[acyl-carrier protein] + Malonyl-[acyl-carrier protein] <=> Acetoacetyl-[acp] + CO2 + Acyl-carrier protein (R04355, EC 2.3.1.179). Catalysed by 3-oxoacyl-[acyl-carrier-protein] synthase II: fabF (WCY31_03505).
(2) Acetoacetyl-[acp] => (3R)-3-Hydroxybutanoyl-[acyl-carrier protein]. Reaction R04533.
(3) (3R)-3-Hydroxybutanoyl-[acyl-carrier protein] => But-2-enoyl-[acyl-carrier protein]. (3R)-3-Hydroxybutanoyl-[acyl-carrier protein] <=> But-2-enoyl-[acyl-carrier protein] + H2O (R04428, EC 4.2.1.59). Catalysed by 3-hydroxyacyl-[acyl-carrier-protein] dehydratase: fabZ (WCY31_09375).
(4) But-2-enoyl-[acyl-carrier protein] => Butyryl-[acp]. Butyryl-[acp] + NAD+ <=> But-2-enoyl-[acyl-carrier protein] + NADH + H+ (R04429, EC 1.3.1.9). Catalysed by enoyl-[acyl-carrier protein] reductase I: fabI (WCY31_02800). Alternatively: Butyryl-[acp] + NADP+ <=> But-2-enoyl-[acyl-carrier protein] + NADPH + H+ (R04430, EC 1.3.1.10). Catalysed by enoyl-[acyl-carrier protein] reductase I: fabI.
(5) Butyryl-[acp] + Malonyl-[acyl-carrier protein] => 3-Oxohexanoyl-[acp]. Butyryl-[acp] + Malonyl-[acyl-carrier protein] <=> 3-Oxohexanoyl-[acp] + CO2 + Acyl-carrier protein (R04952, EC 2.3.1.179). Catalysed by 3-oxoacyl-[acyl-carrier-protein] synthase II: fabF.
(6) 3-Oxohexanoyl-[acp] => (3R)-3-Hydroxyhexanoyl-[acyl-carrier protein]. Reaction R04953.
(7) (3R)-3-Hydroxyhexanoyl-[acyl-carrier protein] => trans-Hex-2-enoyl-[acp]. (3R)-3-Hydroxyhexanoyl-[acyl-carrier protein] <=> trans-Hex-2-enoyl-[acp] + H2O (R04954, EC 4.2.1.59). Catalysed by 3-hydroxyacyl-[acyl-carrier-protein] dehydratase: fabZ.
(8) trans-Hex-2-enoyl-[acp] => Hexanoyl-[acp]. Hexanoyl-[acp] + NAD+ <=> trans-Hex-2-enoyl-[acp] + NADH + H+ (R04955, EC 1.3.1.9). Catalysed by enoyl-[acyl-carrier protein] reductase I: fabI. Alternatively: Hexanoyl-[acp] + NADP+ <=> trans-Hex-2-enoyl-[acp] + NADPH + H+ (R04956, EC 1.3.1.10). Catalysed by enoyl-[acyl-carrier protein] reductase I: fabI.
(9) Hexanoyl-[acp] + Malonyl-[acyl-carrier protein] => 3-Oxooctanoyl-[acp]. Hexanoyl-[acp] + Malonyl-[acyl-carrier protein] <=> 3-Oxooctanoyl-[acp] + CO2 + Acyl-carrier protein (R04957, EC 2.3.1.179). Catalysed by 3-oxoacyl-[acyl-carrier-protein] synthase II: fabF.
(10) 3-Oxooctanoyl-[acp] => (3R)-3-Hydroxyoctanoyl-[acyl-carrier protein]. Reaction R04536.
(11) (3R)-3-Hydroxyoctanoyl-[acyl-carrier protein] => trans-Oct-2-enoyl-[acp]. (3R)-3-Hydroxyoctanoyl-[acyl-carrier protein] <=> trans-Oct-2-enoyl-[acp] + H2O (R04537, EC 4.2.1.59). Catalysed by 3-hydroxyacyl-[acyl-carrier-protein] dehydratase: fabZ.
(12) trans-Oct-2-enoyl-[acp] => Octanoyl-[acp]. Octanoyl-[acp] + NAD+ <=> trans-Oct-2-enoyl-[acp] + NADH + H+ (R04958, EC 1.3.1.9). Catalysed by enoyl-[acyl-carrier protein] reductase I: fabI. Alternatively: Octanoyl-[acp] + NADP+ <=> trans-Oct-2-enoyl-[acp] + NADPH + H+ (R04959, EC 1.3.1.10). Catalysed by enoyl-[acyl-carrier protein] reductase I: fabI.
(13) Octanoyl-[acp] + Malonyl-[acyl-carrier protein] => 3-Oxodecanoyl-[acp]. Octanoyl-[acp] + Malonyl-[acyl-carrier protein] <=> 3-Oxodecanoyl-[acp] + CO2 + Acyl-carrier protein (R04960, EC 2.3.1.179). Catalysed by 3-oxoacyl-[acyl-carrier-protein] synthase II: fabF.
(14) 3-Oxodecanoyl-[acp] => (3R)-3-Hydroxydecanoyl-[acyl-carrier protein]. Reaction R04534.
(15) (3R)-3-Hydroxydecanoyl-[acyl-carrier protein] => trans-Dec-2-enoyl-[acp]. (3R)-3-Hydroxydecanoyl-[acyl-carrier protein] <=> trans-Dec-2-enoyl-[acp] + H2O (R04535, EC 4.2.1.59). Catalysed by 3-hydroxyacyl-[acyl-carrier-protein] dehydratase: fabZ.
(16) trans-Dec-2-enoyl-[acp] => Decanoyl-[acp]. Decanoyl-[acp] + NAD+ <=> trans-Dec-2-enoyl-[acp] + NADH + H+ (R04961, EC 1.3.1.9). Catalysed by enoyl-[acyl-carrier protein] reductase I: fabI. Alternatively: Decanoyl-[acp] + NADP+ <=> trans-Dec-2-enoyl-[acp] + NADPH + H+ (R04962, EC 1.3.1.10). Catalysed by enoyl-[acyl-carrier protein] reductase I: fabI.
(17) Decanoyl-[acp] + Malonyl-[acyl-carrier protein] => 3-Oxododecanoyl-[acp]. Decanoyl-[acp] + Malonyl-[acyl-carrier protein] <=> 3-Oxododecanoyl-[acp] + CO2 + Acyl-carrier protein (R04963, EC 2.3.1.179). Catalysed by 3-oxoacyl-[acyl-carrier-protein] synthase II: fabF.
(18) 3-Oxododecanoyl-[acp] => (3R)-3-Hydroxydodecanoyl-[acyl-carrier protein]. Reaction R04964.
(19) (3R)-3-Hydroxydodecanoyl-[acyl-carrier protein] => trans-Dodec-2-enoyl-[acp]. (3R)-3-Hydroxydodecanoyl-[acyl-carrier protein] <=> trans-Dodec-2-enoyl-[acp] + H2O (R04965, EC 4.2.1.59). Catalysed by 3-hydroxyacyl-[acyl-carrier-protein] dehydratase: fabZ.
(20) trans-Dodec-2-enoyl-[acp] => Dodecanoyl-[acyl-carrier protein]. Dodecanoyl-[acyl-carrier protein] + NAD+ <=> trans-Dodec-2-enoyl-[acp] + NADH + H+ (R04724, EC 1.3.1.9). Catalysed by enoyl-[acyl-carrier protein] reductase I: fabI. Alternatively: Dodecanoyl-[acyl-carrier protein] + NADP+ <=> trans-Dodec-2-enoyl-[acp] + NADPH + H+ (R04725, EC 1.3.1.10). Catalysed by enoyl-[acyl-carrier protein] reductase I: fabI.
(21) Dodecanoyl-[acyl-carrier protein] + Malonyl-[acyl-carrier protein] => 3-Oxotetradecanoyl-[acp]. Dodecanoyl-[acyl-carrier protein] + Malonyl-[acyl-carrier protein] <=> 3-Oxotetradecanoyl-[acp] + CO2 + Acyl-carrier protein (R04726, EC 2.3.1.179). Catalysed by 3-oxoacyl-[acyl-carrier-protein] synthase II: fabF.
(22) 3-Oxotetradecanoyl-[acp] => (3R)-3-Hydroxytetradecanoyl-[acyl-carrier protein]. Reaction R04566.
(23) (3R)-3-Hydroxytetradecanoyl-[acyl-carrier protein] => trans-Tetradec-2-enoyl-[acp]. (3R)-3-Hydroxytetradecanoyl-[acyl-carrier protein] <=> trans-Tetradec-2-enoyl-[acp] + H2O (R04568, EC 4.2.1.59). Catalysed by 3-hydroxyacyl-[acyl-carrier-protein] dehydratase: fabZ.
(24) trans-Tetradec-2-enoyl-[acp] => Tetradecanoyl-[acp]. Tetradecanoyl-[acp] + NAD+ <=> trans-Tetradec-2-enoyl-[acp] + NADH + H+ (R04966, EC 1.3.1.9). Catalysed by enoyl-[acyl-carrier protein] reductase I: fabI. Alternatively: Tetradecanoyl-[acp] + NADP+ <=> trans-Tetradec-2-enoyl-[acp] + NADPH + H+ (R04967, EC 1.3.1.10). Catalysed by enoyl-[acyl-carrier protein] reductase I: fabI.
(25) Tetradecanoyl-[acp] + Malonyl-[acyl-carrier protein] => 3-Oxohexadecanoyl-[acp]. Tetradecanoyl-[acp] + Malonyl-[acyl-carrier protein] <=> 3-Oxohexadecanoyl-[acp] + CO2 + Acyl-carrier protein (R04968, EC 2.3.1.179). Catalysed by 3-oxoacyl-[acyl-carrier-protein] synthase II: fabF.
(26) 3-Oxohexadecanoyl-[acp] => (3R)-3-Hydroxypalmitoyl-[acyl-carrier protein]. Reaction R04543.
(27) (3R)-3-Hydroxypalmitoyl-[acyl-carrier protein] => trans-Hexadec-2-enoyl-[acp]. (3R)-3-Hydroxypalmitoyl-[acyl-carrier protein] <=> trans-Hexadec-2-enoyl-[acp] + H2O (R04544, EC 4.2.1.59). Catalysed by 3-hydroxyacyl-[acyl-carrier-protein] dehydratase: fabZ.
(28) trans-Hexadec-2-enoyl-[acp] => Hexadecanoyl-[acp]. Hexadecanoyl-[acp] + NAD+ <=> trans-Hexadec-2-enoyl-[acp] + NADH + H+ (R04969, EC 1.3.1.9). Catalysed by enoyl-[acyl-carrier protein] reductase I: fabI. Alternatively: Hexadecanoyl-[acp] + NADP+ <=> trans-Hexadec-2-enoyl-[acp] + NADPH + H+ (R04970, EC 1.3.1.10). Catalysed by enoyl-[acyl-carrier protein] reductase I: fabI.

## Further reactions
* Acetyl-CoA => Malonyl-CoA. ATP + Acetyl-CoA + HCO3- <=> ADP + Orthophosphate + Malonyl-CoA (R00742, EC 6.4.1.2). Catalysed by acetyl-CoA carboxylase carboxyl transferase subunit beta: accD (WCY31_05480); acetyl-CoA carboxylase biotin carboxyl carrier protein: accB (WCY31_12205).
* Malonyl-CoA => Malonyl-[acyl-carrier protein]. Malonyl-CoA + Acyl-carrier protein <=> CoA + Malonyl-[acyl-carrier protein] (R01626, EC 2.3.1.39). Catalysed by [acyl-carrier-protein] S-malonyltransferase: fabD (WCY31_04005).
* Hexadecanoyl-[acp] => 3-Oxostearoyl-[acp]. Hexadecanoyl-[acp] + Malonyl-[acyl-carrier protein] <=> 3-Oxostearoyl-[acp] + Acyl-carrier protein + CO2 (R07762, EC 2.3.1.179). Catalysed by 3-oxoacyl-[acyl-carrier-protein] synthase II: fabF.
* (3R)-3-Hydroxyoctadecanoyl-[acyl-carrier protein] => (2E)-Octadecenoyl-[acp]. (3R)-3-Hydroxyoctadecanoyl-[acyl-carrier protein] <=> (2E)-Octadecenoyl-[acp] + H2O (R07764, EC 2.3.1.-, 4.2.1.-). Catalysed by 3-hydroxyacyl-[acyl-carrier-protein] dehydratase: fabZ.
* (2E)-Octadecenoyl-[acp] => Octadecanoyl-[acyl-carrier protein]. (2E)-Octadecenoyl-[acp] + NADH + H+ <=> Octadecanoyl-[acyl-carrier protein] + NAD+ (R07765, EC 1.3.1.9). Catalysed by enoyl-[acyl-carrier protein] reductase I: fabI.

## Modules complete in this genome
* Fatty acid biosynthesis, elongation (M00083)
